AGORA2 Cutibacterium acnes HL050PA3: Pyruvate metabolism
Organism: Cutibacterium acnes HL050PA3
21 reactions and 26 genes.

1. aldehyde dehydrogenase (aminoacetaldehyde, nad[c]), EC 1.2.1.3
   Aminoacetaldehyde + H2O + NAD+ <-> Glycine + 2 H+ + NADH  (cytosol)
   Genes: WP_002516030.1

2. (R)-Acetoin racemase
   (R)-Acetoin <-> (S)-Acetoin  (cytosol)
   Genes: HMPREF9600_RS01975 or WP_002516775.1

3. 2-Oxogluterate synthase, EC 1.2.4.2, 1.8.1.4, 2.3.1.61
   CO2 + NADH + Succinyl-CoA -> 2-Oxoglutarate + CoA + NAD+  (cytosol)
   Genes: HMPREF9600_RS01655 or HMPREF9600_RS01655

4. alcohol dehydrogenase (glycerol), EC 1.1.1.1
   D-Glyceraldehyde + H+ + NADH <-> Glycerol + NAD+  (cytosol)
   Genes: HMPREF9600_RS10605 or WP_002515577.1 or HMPREF9600_RS02585 or WP_002520084.1 or HMPREF9600_RS06975 or HMPREF9600_RS08150

5. Dihydroxyacetone phosphotransferase, EC 2.7.1.121
   glycerone + Phosphoenolpyruvate -> Dihydroxyacetone phosphate + Pyruvate  (cytosol)
   Genes: HMPREF9600_RS07865 or HMPREF9600_RS07865 or HMPREF9600_RS07870 or HMPREF9600_RS07875

6. D-Lactate Dehydrogenase, EC 1.1.1.28
   D-lactate + NAD+ <-> H+ + NADH + Pyruvate  (cytosol)
   Genes: HMPREF9600_RS08160 or HMPREF9600_RS08160

7. pyruvate formate lyase, EC 2.3.1.54
   CoA + Pyruvate -> Acetyl-CoA + Formate  (cytosol)

8. acetaldehyde dehydrogenase (acetylating), EC 1.2.1.10
   Acetaldehyde + CoA + NAD+ <-> Acetyl-CoA + H+ + NADH  (cytosol)

9. Acetyl-CoA:carbon-dioxide ligase (ADP-forming), EC 6.4.1.2
   Acetyl-CoA + Carboxybiotin-carboxyl-carrier protein -> Holocarboxylase (biotin covalent bound to Lys residue of apoC) + Malonyl-CoA  (cytosol)
   Genes: HMPREF9600_RS00770 and HMPREF9600_RS00770

10. Pyruvate-flavodoxin oxidoreductase (EC 1.2.7.-), EC 1.2.7.1
   Acetyl-CoA + CO2 + Reduced ferredoxin <-> CoA + Oxidized ferredoxin + H+ + Pyruvate  (cytosol)
   Genes: HMPREF9600_RS09905

11. pyruvate oxidase, EC 1.2.2.2
   H2O + Pyruvate + Ubiquinone-8 -> Acetate + CO2 + Ubiquinol-8  (cytosol)
   Genes: HMPREF9600_RS05630

12. acetate kinase, EC 2.7.2.1
   Acetate + ATP <-> Acetyl phosphate + ADP  (cytosol)

13. phosphotransacetylase, EC 2.3.1.8
   Acetyl-CoA + phosphate <-> Acetyl phosphate + CoA  (cytosol)

14. Pyrophosphate:acetate phosphotransferase
   Acetate + Diphosphate -> Acetyl phosphate + phosphate  (cytosol)
   Genes: WP_002515151.1 or HMPREF9600_RS04870

15. pyruvate oxidase, EC 1.2.3.3
   H+ + O2 + phosphate + Pyruvate -> Acetyl phosphate + CO2 + Hydrogen peroxide  (cytosol)
   Genes: WP_002516994.1

16. D-Lactate dehydrogenase irreversible, EC 1.1.2.4, 1.1.2.5
   2 Ferricytochrome c + D-lactate -> 2 Ferrocytochrome C + 2 H+ + Pyruvate  (cytosol)
   Genes: HMPREF9600_RS08160

17. S lactate acetaldehyde lyase formate forming
   L-lactate -> Acetaldehyde + Formate  (cytosol)
   Genes: HMPREF9600_RS01880 or HMPREF9600_RS06925

18. D-lactate dehydrogenase, EC 1.1.2.4
   D-lactate + Ubiquinone-8 -> Pyruvate + Ubiquinol-8  (cytosol)
   Genes: HMPREF9600_RS08160

19. L-Lactate dehydrogenase, irreversible
   2 Ferricytochrome c + L-lactate -> 2 Ferrocytochrome C + 2 H+ + Pyruvate  (cytosol)
   Genes: HMPREF9600_RS07845 or HMPREF9600_RS10665 or WP_002515491.1 or HMPREF9600_RS03505

20. L-Lactate dehydrogenase (ubiquinone), EC 1.1.2.3
   L-lactate + Ubiquinone-8 -> Pyruvate + Ubiquinol-8  (cytosol)
   Genes: WP_002515491.1 or HMPREF9600_RS03505 or HMPREF9600_RS07845 or HMPREF9600_RS10665

21. L-Lactate dehydrogenase (menaquinone), EC 1.1.2.3
   L-lactate + Menaquinone 8 -> Menaquinol 8 + Pyruvate  (cytosol)
   Genes: HMPREF9600_RS03505 or WP_002515491.1 or HMPREF9600_RS10665 or HMPREF9600_RS07845